Fructose and mannose metabolism in an organism or community that the file does not name
Subsystem of SRR9205675.asm1 (Gibbons-Lab/2021_microbiome_course_data), a genome-scale metabolic model of an organism or community that the file does not name. It holds 8 reactions and 10 genes.
The model file names no subsystems; reactions are grouped by the subsystem or pathway that their identifiers have in BiGG, VMH, KEGG or MetaCyc, so a group may be only a fragment of its pathway.

1. A6PAG
   ATP + D-Galactose → ADP + D-Galactose 6-phosphate + H+  (cytosol)
   Genes: k141_6_30

2. A6PAG2
   ATP + Beta D-Galactose → ADP + D-Galactose 6-phosphate + H+  (cytosol)
   Genes: k141_6_30

3. CD6P
   CTP + D-Fructose 6-phosphate → CDP + D-Fructose 1,6-bisphosphate + H+  (cytosol)
   Genes: k141_109_1

4. D Fructose 1 phosphate D glyceraldehyde 3 phosphate lyase (FBA2), EC 4.1.2.13
   D-Fructose 1-phosphate ⇌ Dihydroxyacetone phosphate + D-Glyceraldehyde  (cytosol)
   Genes: k141_178_11
   Rhea 30851, 30852; KEGG R02568; MetaNetX MNXR99460

5. ID6P
   D-Fructose 6-phosphate + ITP → D-Fructose 1,6-bisphosphate + H+ + IDP  (cytosol)
   Genes: k141_109_1

6. Mannose 1 phosphate guanylyltransferase (MAN1PT), EC 2.7.7.13
   GTP + H+ + D-Mannose 1-phosphate → GDP-D-mannose + Diphosphate  (cytosol)
   Genes: k141_104_55 or k141_108_20 or k141_33_85 or k141_97_67
   Rhea 15229, 15230; KEGG R00885; MetaNetX MNXR101375

7. D sorbitol dehydrogenase  D fructose producing (SBTD_D2), EC 1.1.1.14, 1.1.1.15
   Nicotinamide adenine dinucleotide + D-Sorbitol → D-Fructose + H+ + Nicotinamide adenine dinucleotide - reduced  (cytosol)
   Genes: k141_160_84 or k141_185_179 or k141_54_82
   Rhea 33031, 33032; KEGG R00875; MetaNetX MNXR104283

8. UTP:D-fructose-6-phosphate 1-phosphotransferase EC:2.7.1.11 (r0191)
   D-Fructose 6-phosphate + UTP → D-Fructose 1,6-bisphosphate + H+ + UDP  (cytosol)
   Genes: k141_109_1
   MetaNetX MNXR105312